Bile acid metabolism in Bifidobacterium catenulatum DSM 16992
Subsystem of AGORA 1.03 Bifidobacterium catenulatum DSM 16992, a genome-scale metabolic model of Bifidobacterium catenulatum DSM 16992. It holds 4 reactions and 1 gene.

- glycochenodeoxycholate + H2O => chenodeoxycholate + Glycine + H+ in the extracellular space. Glycochenodeoxycholate hydrolysis by bile salt hydrolase (EC 3.5.1.24), encoded by 566552.6.peg.694.
- glycocholate + H2O => Cholate + Glycine + H+ in the extracellular space. Glycocholate hydrolysis by bile salt hydrolase (EC 3.5.1.24), encoded by 566552.6.peg.694.
- H2O + taurochenodeoxycholate => chenodeoxycholate + H+ + Taurine in the extracellular space. Taurochenodeoxycholate hydrolysis by bile salt hydrolase (EC 3.5.1.24, EC 3.5.1.74), encoded by 566552.6.peg.694.
- H2O + taurocholate => Cholate + H+ + Taurine in the extracellular space. Taurocholate hydrolysis by bile salt hydrolase (EC 3.5.1.24), encoded by 566552.6.peg.694.